De Novo Triacylglycerol Biosynthesis TG(i-20:0/i-24:0/i-24:0) (SMP0040707, PW041611)

Organism: Homo sapiens
Category: Metabolic

Description
A triglyceride (TG, triacylglycerol, TAG, or triacylglyceride) is an ester derived from glycerol and three fatty acids. Triglycerides are the main constituents of body fat in humans and other animals, as well as vegetable fat. They are also present in the blood to enable the bidirectional transference of adipose fat and blood glucose from the liver, and are a major component of human skin oils. (Wikipedia) De novo biosynthesis of triglycerides is also known as the phosphatidic acid pathway, and it is mainly associated with the liver and adipose tissue. All membrane-localized enzymes are coloured dark green in the image. First, dihydroxyacetone phosphate (or glycerone phosphate) from glycolysis is used by the cytosolic enzyme glycerol-3-phosphate dehydrogenase [NAD(+)] to synthesize sn-glycerol 3-phosphate. Second, the mitochondrial outer membrane enzyme glycerol-3-phosphate acyltransferase esterifies an acyl-group to the sn-1 position of sn-glycerol 3-phosphate to form 1-acyl-sn-glycerol 3-phosphate (lysophosphatidic acid or LPA). The next three steps are localized to the endoplasmic reticulum membrane. The enzyme 1-acyl-sn-glycerol-3-phosphate acyltransferase converts LPA into phosphatidic acid (1,2-diacyl-sn-glycerol 3-phosphate) by esterifying an acyl-group to the sn-2 position of the glycerol backbone. Next, magnesium-dependent phosphatidate phosphatase catalyzes the conversion of phosphatidic acid into diacylglycerol. Last, the enzyme diacylglycerol O-acyltransferase synthesizes triacylglycerol from diacylglycerol and a fatty acyl-CoA.

Proteins
Glycerol-3-phosphate acyltransferase 1, mitochondrial (GPAM, Q9HCL2); Glycerol-3-phosphate dehydrogenase [NAD(+)], cytoplasmic (GPD1, P21695); 1-acyl-sn-glycerol-3-phosphate acyltransferase alpha (AGPAT1, Q99943); Diacylglycerol O-acyltransferase 1 (DGAT1, O75907); Phosphatidate phosphatase LPIN1 (LPIN1, Q14693)

Metabolites
Coenzyme A; DG(i-20:0/i-24:0/0:0); Dihydroxyacetone phosphate; Glycerol 3-phosphate; Hydrogen Ion; Isoeicosanoyl-CoA; Isotetracosanoyl-CoA; LPA(i-20:0/0:0); NAD; NADH; PA(i-20:0/i-24:0); Phosphate; TG(i-20:0/i-24:0/i-24:0); Water

Steps
1. NADH + Dihydroxyacetone phosphate + Hydrogen Ion => NAD + Glycerol 3-phosphate; enzyme: Glycerol-3-phosphate dehydrogenase [NAD(+)], cytoplasmic (GPD1)
2. Isoeicosanoyl-CoA + Glycerol 3-phosphate => Coenzyme A + LPA(i-20:0/0:0); enzyme: Glycerol-3-phosphate acyltransferase 1, mitochondrial (GPAM)
3. Isotetracosanoyl-CoA + LPA(i-20:0/0:0) => Coenzyme A + PA(i-20:0/i-24:0); enzyme: 1-acyl-sn-glycerol-3-phosphate acyltransferase alpha (AGPAT1)
4. PA(i-20:0/i-24:0) + Water => DG(i-20:0/i-24:0/0:0) + Phosphate; enzyme: Phosphatidate phosphatase LPIN1 (LPIN1)
5. Isotetracosanoyl-CoA + DG(i-20:0/i-24:0/0:0) => Coenzyme A + TG(i-20:0/i-24:0/i-24:0); enzyme: Diacylglycerol O-acyltransferase 1 (DGAT1)

Linked pathways
Glycolysis via Dihydroxyacetone phosphate

References
PMID 18238778, PMID 21873652, PMID 16214399, PMID 8944226, PMID 24549054, PMID 7772607, PMID 14702039, PMID 17974005